A KEGG organism pathway
Organism: Cytobacillus spongiae (Prokaryotes > Bacteria > Bacilli > Cytobacillus)
Derived from the reference map by orthology, which does not show that the pathway is active here.

Reaction sequence 1:
1) alpha-D-Glucose => alpha-D-Glucose 6-phosphate. ATP + alpha-D-Glucose <=> ADP + alpha-D-Glucose 6-phosphate (R01786, EC 2.7.1.2). Catalysed by glucokinase: LS684_14480.
2) alpha-D-Glucose 6-phosphate <=> D-Fructose 6-phosphate (R13199, EC 5.3.1.9). Catalysed by glucose-6-phosphate isomerase: LS684_17175.
3) D-Fructose 6-phosphate => D-Fructose 1,6-bisphosphate. ATP + D-Fructose 6-phosphate <=> ADP + D-Fructose 1,6-bisphosphate (R00756, EC 2.7.1.11). Catalysed by 6-phosphofructokinase 1: pfkA (LS684_16065).
4) D-Fructose 1,6-bisphosphate <=> Glycerone phosphate + D-Glyceraldehyde 3-phosphate (R01068, EC 4.1.2.13). Catalysed by fructose-bisphosphate aldolase, class II: LS684_19420.
5) Glycerone phosphate <=> D-Glyceraldehyde 3-phosphate. D-Glyceraldehyde 3-phosphate <=> Glycerone phosphate (R01015, EC 5.3.1.1). Catalysed by triosephosphate isomerase (TIM): tpiA (LS684_18250).
6) D-Glyceraldehyde 3-phosphate <=> 3-Phospho-D-glyceroyl phosphate. D-Glyceraldehyde 3-phosphate + Orthophosphate + NAD+ <=> 3-Phospho-D-glyceroyl phosphate + NADH + H+ (R01061, EC 1.2.1.12, 1.2.1.59). Catalysed by glyceraldehyde 3-phosphate dehydrogenase (phosphorylating): gap (LS684_18260); glyceraldehyde-3-phosphate dehydrogenase (NAD(P)+) (phosphorylating): LS684_15975. Alternatively: D-Glyceraldehyde 3-phosphate + Orthophosphate + NADP+ <=> 3-Phospho-D-glyceroyl phosphate + NADPH + H+ (R01063, EC 1.2.1.59). Catalysed by glyceraldehyde-3-phosphate dehydrogenase (NAD(P)+) (phosphorylating): LS684_15975.
7) 3-Phospho-D-glyceroyl phosphate <=> 3-Phospho-D-glycerate. ATP + 3-Phospho-D-glycerate <=> ADP + 3-Phospho-D-glyceroyl phosphate (R01512, EC 2.7.2.3). Catalysed by phosphoglycerate kinase: LS684_18255.
8) 3-Phospho-D-glycerate <=> 2-Phospho-D-glycerate. 2-Phospho-D-glycerate <=> 3-Phospho-D-glycerate (R01518, EC 5.4.2.11, 5.4.2.12). Catalysed by 2,3-bisphosphoglycerate-dependent phosphoglycerate mutase: LS684_13895; 2,3-bisphosphoglycerate-independent phosphoglycerate mutase: gpmI (LS684_18245).
9) 2-Phospho-D-glycerate <=> Phosphoenolpyruvate. 2-Phospho-D-glycerate <=> Phosphoenolpyruvate + H2O (R00658, EC 4.2.1.11). Catalysed by enolase 1/2/3: eno (LS684_18240).
10) Phosphoenolpyruvate => Pyruvate. ATP + Pyruvate <=> ADP + Phosphoenolpyruvate (R00200, EC 2.7.1.40). Catalysed by pyruvate kinase: pyk (LS684_16060).

Reaction sequence 2:
1) Acetyl-CoA + Oxaloacetate <=> Citrate. Citrate + CoA <=> Acetyl-CoA + H2O + Oxaloacetate (R00351, EC 2.3.3.5). Catalysed by 2-methylcitrate synthase: citZ (LS684_16035).
2) Citrate => Isocitrate. Citrate <=> cis-Aconitate + H2O (R01325, EC 4.2.1.3). Catalysed by aconitate hydratase A / 2-methylisocitrate dehydratase: acnA (LS684_10420), acnA (LS684_22385). Then: Isocitrate <=> cis-Aconitate + H2O (R01900, EC 4.2.1.3). Catalysed by aconitate hydratase A / 2-methylisocitrate dehydratase: acnA. Alternatively: Citrate <=> Isocitrate (R01324, EC 4.2.1.3). Catalysed by aconitate hydratase A / 2-methylisocitrate dehydratase: acnA.
3) Isocitrate => 2-Oxoglutarate. Isocitrate + NADP+ <=> Oxalosuccinate + NADPH + H+ (R01899, EC 1.1.1.42). Catalysed by isocitrate dehydrogenase: icd (LS684_16030). Then: Oxalosuccinate <=> 2-Oxoglutarate + CO2 (R00268, EC 1.1.1.42). Catalysed by isocitrate dehydrogenase: icd. Alternatively: Isocitrate + NADP+ <=> 2-Oxoglutarate + CO2 + NADPH + H+ (R00267, EC 1.1.1.42). Catalysed by isocitrate dehydrogenase: icd.
4) 2-Oxoglutarate + Enzyme N6-(lipoyl)lysine => [Dihydrolipoyllysine-residue succinyltransferase] S-succinyldihydrolipoyllysine. 2-Oxoglutarate + Thiamin diphosphate <=> 3-Carboxy-1-hydroxypropyl-ThPP + CO2 (R00621, EC 1.2.4.2). Catalysed by 2-oxoglutarate dehydrogenase E1 component: LS684_11525, LS684_23395. Then: 3-Carboxy-1-hydroxypropyl-ThPP + Enzyme N6-(lipoyl)lysine <=> [Dihydrolipoyllysine-residue succinyltransferase] S-succinyldihydrolipoyllysine + Thiamin diphosphate (R03316, EC 1.2.4.2). Catalysed by 2-oxoglutarate dehydrogenase E1 component: LS684_11525, LS684_23395. Alternatively: 2-Oxoglutarate + Enzyme N6-(lipoyl)lysine <=> [Dihydrolipoyllysine-residue succinyltransferase] S-succinyldihydrolipoyllysine + CO2 (R01700, EC 1.2.4.2). Catalysed by 2-oxoglutarate dehydrogenase E1 component: LS684_11525, LS684_23395.
5) [Dihydrolipoyllysine-residue succinyltransferase] S-succinyldihydrolipoyllysine => Succinyl-CoA + Enzyme N6-(dihydrolipoyl)lysine. Succinyl-CoA + Enzyme N6-(dihydrolipoyl)lysine <=> CoA + [Dihydrolipoyllysine-residue succinyltransferase] S-succinyldihydrolipoyllysine (R02570, EC 2.3.1.61). Catalysed by 2-oxoglutarate dehydrogenase E2 component (dihydrolipoamide succinyltransferase): odhB (LS684_11520), odhB (LS684_23390).
6) Enzyme N6-(dihydrolipoyl)lysine => Enzyme N6-(lipoyl)lysine. Enzyme N6-(dihydrolipoyl)lysine + NAD+ <=> Enzyme N6-(lipoyl)lysine + NADH + H+ (R07618, EC 1.8.1.4). Catalysed by dihydrolipoyl dehydrogenase: lpdA (LS684_07345), lpdA (LS684_14060).
- Alternative to steps 4-5: 2-Oxoglutarate <=> Succinyl-CoA. 2 Reduced ferredoxin + Succinyl-CoA + CO2 + 2 H+ <=> 2 Oxidized ferredoxin + 2-Oxoglutarate + CoA (R01197, EC 1.2.7.11, 1.2.7.3). Catalysed by 2-oxoglutarate/2-oxoacid ferredoxin oxidoreductase subunit alpha: LS684_20665; 2-oxoglutarate/2-oxoacid ferredoxin oxidoreductase subunit beta: LS684_08640, LS684_20670.
7) Succinyl-CoA <=> Succinate. ATP + Succinate + CoA <=> ADP + Orthophosphate + Succinyl-CoA (R00405, EC 6.2.1.5). Catalysed by succinyl-CoA synthetase alpha subunit: sucD (LS684_08165); succinyl-CoA synthetase beta subunit: sucC (LS684_08160).
8) Succinate <=> Fumarate. Quinone + Succinate <=> Hydroquinone + Fumarate (R02164, EC 1.3.5.1). Catalysed by succinate dehydrogenase flavoprotein subunit: sdhA (LS684_15750); succinate dehydrogenase iron-sulfur subunit: sdhB (LS684_15745); succinate dehydrogenase cytochrome b subunit: LS684_15755.
9) Fumarate <=> (S)-Malate. (S)-Malate <=> Fumarate + H2O (R01082, EC 4.2.1.2). Catalysed by fumarate hydratase, class I: LS684_03365; fumarate hydratase, class II: fumC (LS684_05250).
10) (S)-Malate => Oxaloacetate. (S)-Malate + NAD+ <=> Oxaloacetate + NADH + H+ (R00342, EC 1.1.1.37). Catalysed by malate dehydrogenase: mdh (LS684_16025). Alternatively: (S)-Malate + Quinone <=> Oxaloacetate + Hydroquinone (R00361, EC 1.1.5.4). Catalysed by malate dehydrogenase (quinone): LS684_19960.

Reaction sequence 3:
1) D-Fructose 6-phosphate + D-Glyceraldehyde 3-phosphate <=> D-Erythrose 4-phosphate + D-Xylulose 5-phosphate (R01067, EC 2.2.1.1). Catalysed by transketolase: tkt (LS684_08805), tkt (LS684_21195).
2) D-Erythrose 4-phosphate + D-Fructose 6-phosphate <=> Sedoheptulose 7-phosphate + D-Glyceraldehyde 3-phosphate. Sedoheptulose 7-phosphate + D-Glyceraldehyde 3-phosphate <=> D-Erythrose 4-phosphate + D-Fructose 6-phosphate (R08575, EC 2.2.1.2). Catalysed by transaldolase: fsa (LS684_19415).
3) Sedoheptulose 7-phosphate + D-Glyceraldehyde 3-phosphate <=> D-Ribose 5-phosphate + D-Xylulose 5-phosphate (R01641, EC 2.2.1.1). Catalysed by transketolase: tkt.
4) D-Xylulose 5-phosphate <=> D-Ribulose 5-phosphate. D-Ribulose 5-phosphate <=> D-Xylulose 5-phosphate (R01529, EC 5.1.3.1). Catalysed by ribulose-phosphate 3-epimerase: rpe (LS684_08010).
5) D-Ribulose 5-phosphate <=> D-Ribose 5-phosphate. D-Ribose 5-phosphate <=> D-Ribulose 5-phosphate (R01056, EC 5.3.1.6). Catalysed by ribose 5-phosphate isomerase B: rpiB (LS684_19340).

Reaction sequence 4:
1) Acetyl-CoA + Oxaloacetate <=> Citrate. Reaction R00351 (citZ), as in step 1 of reaction sequence 2.
2) Citrate => cis-Aconitate. Reaction R01325 (acnA), as in step 2 of reaction sequence 2.
3) cis-Aconitate => Isocitrate. Reaction R01900 (acnA), as in step 2 of reaction sequence 2.
4) Isocitrate => Glyoxylate. Isocitrate <=> Succinate + Glyoxylate (R00479, EC 4.1.3.1). Catalysed by isocitrate/methylisocitrate lyase: aceA (LS684_02385).
5) Acetyl-CoA + Glyoxylate <=> (S)-Malate. (S)-Malate + CoA <=> Acetyl-CoA + H2O + Glyoxylate (R00472, EC 2.3.3.9). Catalysed by malate synthase: LS684_10155.
6) (S)-Malate <=> Oxaloacetate. Reaction R00342 (mdh), as in step 10 of reaction sequence 2.

Reaction sequence 5:
1) Glycine + Lipoylprotein <=> [Protein]-S8-aminomethyldihydrolipoyllysine + CO2 (R03425, EC 1.4.4.2). Catalysed by glycine cleavage system P protein (glycine dehydrogenase) subunit 1: gcvPA (LS684_14310); glycine cleavage system P protein (glycine dehydrogenase) subunit 2: gcvPB (LS684_14305).
2) [Protein]-S8-aminomethyldihydrolipoyllysine + Tetrahydrofolate <=> Dihydrolipoylprotein + 5,10-Methylenetetrahydrofolate + Ammonia (R04125, EC 2.1.2.10). Catalysed by glycine cleavage system T protein (aminomethyltransferase): gcvT (LS684_14315).
3) Dihydrolipoylprotein => Lipoylprotein. Dihydrolipoylprotein + NAD+ <=> Lipoylprotein + NADH + H+ (R03815, EC 1.8.1.4). Catalysed by dihydrolipoyl dehydrogenase: lpdA.
4) From the substrate of step 2: Glycine + Tetrahydrofolate => Ammonia + 5,10-Methylenetetrahydrofolate. Glycine + Tetrahydrofolate + NAD+ <=> 5,10-Methylenetetrahydrofolate + Ammonia + CO2 + NADH + H+ (R01221, EC 1.4.1.27). Catalysed by glycine cleavage system P protein (glycine dehydrogenase) subunit 1: gcvPA; glycine cleavage system P protein (glycine dehydrogenase) subunit 2: gcvPB; dihydrolipoyl dehydrogenase: lpdA; glycine cleavage system T protein (aminomethyltransferase): gcvT; glycine cleavage system H protein: gcvH (LS684_17750).

Reaction sequence 6:
1) 3-Phospho-D-glycerate => 3-Phosphonooxypyruvate. 3-Phospho-D-glycerate + NAD+ <=> 3-Phosphonooxypyruvate + NADH + H+ (R01513, EC 1.1.1.95). Catalysed by D-3-phosphoglycerate dehydrogenase / 2-oxoglutarate reductase: serA (LS684_13525).
2) 3-Phosphonooxypyruvate => O-Phospho-L-serine. O-Phospho-L-serine + 2-Oxoglutarate <=> 3-Phosphonooxypyruvate + L-Glutamate (R04173, EC 2.6.1.52). Catalysed by phosphoserine aminotransferase: serC (LS684_05475).
3) O-Phospho-L-serine => L-Serine. O-Phospho-L-serine + H2O <=> L-Serine + Orthophosphate (R00582, EC 3.1.3.3). Catalysed by phosphoserine phosphatase: LS684_22930.

Reaction sequence 7:
1) L-Serine => O-Acetyl-L-serine. L-Serine + Acetyl-CoA <=> O-Acetyl-L-serine + CoA (R00586, EC 2.3.1.30). Catalysed by serine O-acetyltransferase: cysE (LS684_00610).
2) O-Acetyl-L-serine + Hydrogen sulfide => L-Cysteine. O-Acetyl-L-serine + Hydrogen sulfide <=> L-Cysteine + Acetate (R00897, EC 2.5.1.47). Catalysed by cysteine synthase: cysK (LS684_00435), cysK (LS684_16535).

Reaction sequence 8:
1) Acetyl-CoA <=> Acetyl phosphate. Acetyl-CoA + Orthophosphate <=> CoA + Acetyl phosphate (R00230, EC 2.3.1.8). Catalysed by phosphate acetyltransferase: pta (LS684_19570); putative phosphotransacetylase: LS684_18040.
2) Acetyl phosphate <=> Acetate. ATP + Acetate <=> ADP + Acetyl phosphate (R00315, EC 2.7.2.1). Catalysed by acetate kinase: LS684_16180.

Reaction sequence 9 (genes listed for only part of it):
1) CO2 + D-Ribulose 1,5-bisphosphate => 3-Phospho-D-glycerate. Reaction R00024. No gene is listed for this step.
2) 3-Phospho-D-glycerate <=> 3-Phospho-D-glyceroyl phosphate. Reaction R01512 (LS684_18255), as in step 7 of reaction sequence 1.
3) 3-Phospho-D-glyceroyl phosphate <=> D-Glyceraldehyde 3-phosphate. Reaction R01061 (gap, LS684_15975), as in step 6 of reaction sequence 1. Alternatively: Reaction R01063 (LS684_15975), as in step 6 of reaction sequence 1.
4) D-Glyceraldehyde 3-phosphate <=> Glycerone phosphate. Reaction R01015 (tpiA), as in step 5 of reaction sequence 1.
5) D-Glyceraldehyde 3-phosphate + Glycerone phosphate <=> D-Fructose 1,6-bisphosphate. Reaction R01068 (LS684_19420), as in step 4 of reaction sequence 1.
6) D-Fructose 1,6-bisphosphate => D-Fructose 6-phosphate. D-Fructose 1,6-bisphosphate + H2O <=> D-Fructose 6-phosphate + Orthophosphate (R00762, EC 3.1.3.11). Catalysed by fructose-1,6-bisphosphatase II: glpX (LS684_17535), glpX (LS684_19405).
7) D-Fructose 6-phosphate + D-Glyceraldehyde 3-phosphate <=> D-Erythrose 4-phosphate + D-Xylulose 5-phosphate. Reaction R01067 (tkt), as in step 1 of reaction sequence 3.
8) D-Erythrose 4-phosphate + Glycerone phosphate => Sedoheptulose 1,7-bisphosphate. Sedoheptulose 1,7-bisphosphate <=> Glycerone phosphate + D-Erythrose 4-phosphate (R01829, EC 4.1.2.13). Catalysed by fructose-bisphosphate aldolase, class II: LS684_19420.
9) From the product of step 7: D-Erythrose 4-phosphate + D-Fructose 6-phosphate <=> Sedoheptulose 7-phosphate + D-Glyceraldehyde 3-phosphate. Reaction R08575 (fsa), as in step 2 of reaction sequence 3.
10) From the product of step 8: Sedoheptulose 1,7-bisphosphate => Sedoheptulose 7-phosphate. Reaction R01845. No gene is listed for this step.
11) Sedoheptulose 7-phosphate + D-Glyceraldehyde 3-phosphate <=> D-Ribose 5-phosphate + D-Xylulose 5-phosphate. Reaction R01641 (tkt), as in step 3 of reaction sequence 3.
12) D-Ribose 5-phosphate <=> D-Ribulose 5-phosphate. Reaction R01056 (rpiB), as in step 5 of reaction sequence 3.
13) From the product of step 11: D-Xylulose 5-phosphate <=> D-Ribulose 5-phosphate. Reaction R01529 (rpe), as in step 4 of reaction sequence 3.
14) D-Ribulose 5-phosphate => D-Ribulose 1,5-bisphosphate. Reaction R01523. No gene is listed for this step.

Reaction sequence 10 (genes listed for only part of it):
1) beta-D-Glucose 6-phosphate => D-Glucono-1,5-lactone 6-phosphate. beta-D-Glucose 6-phosphate + NADP+ <=> D-Glucono-1,5-lactone 6-phosphate + NADPH + H+ (R02736, EC 1.1.1.363, 1.1.1.49). Catalysed by glucose-6-phosphate 1-dehydrogenase: zwf (LS684_13905). Alternatively: beta-D-Glucose 6-phosphate + NAD+ <=> D-Glucono-1,5-lactone 6-phosphate + NADH + H+ (R10907, EC 1.1.1.363). Catalysed by glucose-6-phosphate 1-dehydrogenase: zwf.
2) D-Glucono-1,5-lactone 6-phosphate => 6-Phospho-D-gluconate. Reaction R02035. No gene is listed for this step.
3) 6-Phospho-D-gluconate => D-Ribulose 5-phosphate. 6-Phospho-D-gluconate + NADP+ <=> D-Ribulose 5-phosphate + CO2 + NADPH + H+ (R01528, EC 1.1.1.44). Catalysed by 6-phosphogluconate dehydrogenase: gnd (LS684_04635), gndA (LS684_13915). Alternatively: 6-Phospho-D-gluconate + NAD+ <=> D-Ribulose 5-phosphate + CO2 + NADH + H+ (R10221, EC 1.1.1.343). Catalysed by 6-phosphogluconate dehydrogenase: gnd, gndA.
4) D-Ribulose 5-phosphate <=> D-Xylulose 5-phosphate. Reaction R01529 (rpe), as in step 4 of reaction sequence 3.
5) From the product of step 3: D-Ribulose 5-phosphate <=> D-Ribose 5-phosphate. Reaction R01056 (rpiB), as in step 5 of reaction sequence 3.
6) D-Ribose 5-phosphate + D-Xylulose 5-phosphate <=> Sedoheptulose 7-phosphate + D-Glyceraldehyde 3-phosphate. Reaction R01641 (tkt), as in step 3 of reaction sequence 3.
7) Sedoheptulose 7-phosphate + D-Glyceraldehyde 3-phosphate <=> D-Erythrose 4-phosphate + D-Fructose 6-phosphate. Reaction R08575 (fsa), as in step 2 of reaction sequence 3.
8) D-Erythrose 4-phosphate + D-Xylulose 5-phosphate <=> D-Fructose 6-phosphate + D-Glyceraldehyde 3-phosphate. Reaction R01067 (tkt), as in step 1 of reaction sequence 3.
9) D-Fructose 6-phosphate <=> alpha-D-Glucose 6-phosphate. Reaction R13199 (LS684_17175), as in step 2 of reaction sequence 1.
10) alpha-D-Glucose 6-phosphate <=> beta-D-Glucose 6-phosphate (R02739, EC 5.3.1.9). Catalysed by glucose-6-phosphate isomerase: LS684_17175.

Reaction sequence 11 (genes listed for only part of it):
1) Acetyl-CoA <=> Pyruvate. 2 Reduced ferredoxin + Acetyl-CoA + CO2 + 2 H+ <=> 2 Oxidized ferredoxin + Pyruvate + CoA (R01196, EC 1.2.7.1, 1.2.7.11). Catalysed by pyruvate ferredoxin oxidoreductase alpha subunit: LS684_06905; pyruvate ferredoxin oxidoreductase gamma subunit: LS684_06900; 2-oxoglutarate/2-oxoacid ferredoxin oxidoreductase subunit alpha: LS684_20665; 2-oxoglutarate/2-oxoacid ferredoxin oxidoreductase subunit beta: LS684_08640, LS684_20670.
2) Pyruvate => Phosphoenolpyruvate. Reaction R00199 or R00206. No gene is listed for this step.
3) Phosphoenolpyruvate => Oxaloacetate. Reaction R00345. No gene is listed for this step.
- Alternative to steps 2-3: Pyruvate => Oxaloacetate. ATP + Pyruvate + HCO3- <=> ADP + Orthophosphate + Oxaloacetate (R00344, EC 6.4.1.1). Catalysed by pyruvate carboxylase: pyc (LS684_07480).
4) Oxaloacetate <=> (S)-Malate. Reaction R00342 (mdh), as in step 10 of reaction sequence 2.
5) (S)-Malate <=> Fumarate. Reaction R01082 (LS684_03365, fumC), as in step 9 of reaction sequence 2.
6) Fumarate <=> Succinate. Reaction R02164 (sdhA, sdhB, LS684_15755), as in step 8 of reaction sequence 2.
7) Succinate <=> Succinyl-CoA. Reaction R00405 (sucD, sucC), as in step 7 of reaction sequence 2.
8) Succinyl-CoA <=> 2-Oxoglutarate. Reaction R01197 (LS684_20665, LS684_08640, LS684_20670), as in the alternative to steps 4-5 of reaction sequence 2.
9) 2-Oxoglutarate <=> Isocitrate. Reaction R00267 (icd), as in step 3 of reaction sequence 2.
10) Isocitrate => cis-Aconitate. Reaction R01900 (acnA), as in step 2 of reaction sequence 2.
11) cis-Aconitate => Citrate. Reaction R01325 (acnA), as in step 2 of reaction sequence 2.
12) Citrate => (3S)-Citryl-CoA. Reaction R01322. No gene is listed for this step.
13) (3S)-Citryl-CoA => Oxaloacetate + Acetyl-CoA. Reaction R00354. No gene is listed for this step.

Reaction sequence 12:
1) Propanoyl-CoA => (S)-Methylmalonyl-CoA. ATP + Propanoyl-CoA + HCO3- <=> ADP + Orthophosphate + (S)-Methylmalonyl-CoA (R01859, EC 6.4.1.3). Catalysed by propionyl-CoA carboxylase beta subunit: LS684_13940.
2) (S)-Methylmalonyl-CoA => (R)-Methylmalonyl-CoA. (R)-Methylmalonyl-CoA <=> (S)-Methylmalonyl-CoA (R02765, EC 5.1.99.1). Catalysed by methylmalonyl-CoA/ethylmalonyl-CoA epimerase: mce (LS684_13945).
3) (R)-Methylmalonyl-CoA <=> Succinyl-CoA (R00833, EC 5.4.99.2). Catalysed by methylmalonyl-CoA mutase: scpA (LS684_14015), LS684_14020.

Further reactions:
- Acetyl-CoA => Malonyl-CoA. ATP + Acetyl-CoA + HCO3- <=> ADP + Orthophosphate + Malonyl-CoA (R00742, EC 6.4.1.2). Catalysed by acetyl-CoA carboxylase, biotin carboxylase subunit: LS684_07660, accC (LS684_14180); acetyl-CoA carboxylase carboxyl transferase subunit alpha: accA (LS684_16070); acetyl-CoA carboxylase carboxyl transferase subunit beta: accD (LS684_16075); acetyl-CoA carboxylase biotin carboxyl carrier protein: LS684_07665, LS684_10840, accB (LS684_14185).
- (S)-3-Hydroxybutanoyl-CoA <=> Acetoacetyl-CoA. (S)-3-Hydroxybutanoyl-CoA + NAD+ <=> Acetoacetyl-CoA + NADH + H+ (R01975, EC 1.1.1.35). Catalysed by 3-hydroxyacyl-CoA dehydrogenase: LS684_17770.
- Acetoacetyl-CoA <=> Acetyl-CoA. 2 Acetyl-CoA <=> CoA + Acetoacetyl-CoA (R00238, EC 2.3.1.9). Catalysed by acetyl-CoA C-acetyltransferase: LS684_09330, LS684_13750, LS684_19475.
- (R)-3-Hydroxybutanoyl-CoA <=> Crotonoyl-CoA. (R)-3-Hydroxybutanoyl-CoA <=> Crotonoyl-CoA + H2O (R03027, EC 4.2.1.55). Catalysed by 3-hydroxybutyryl-CoA dehydratase: LS684_09335.
- (2S)-Ethylmalonyl-CoA <=> (2R)-Ethylmalonyl-CoA (R09979, EC 5.1.99.1). Catalysed by methylmalonyl-CoA/ethylmalonyl-CoA epimerase: mce.
- Glycine => L-Serine. 5,10-Methylenetetrahydrofolate + Glycine + H2O <=> Tetrahydrofolate + L-Serine (R00945, EC 2.1.2.1). Catalysed by glycine hydroxymethyltransferase: LS684_19315.
- (S)-Malate <=> Pyruvate. (S)-Malate + NAD+ <=> Pyruvate + CO2 + NADH + H+ (R00214, EC 1.1.1.38). Catalysed by malate dehydrogenase (oxaloacetate-decarboxylating): LS684_16085.
- Acetate => Acetyl-CoA. ATP + Acetate + CoA <=> AMP + Diphosphate + Acetyl-CoA (R00235, EC 6.2.1.1). Catalysed by acetyl-CoA synthetase: LS684_16230, acsA (LS684_16310).
- Formate + Tetrahydrofolate => 10-Formyltetrahydrofolate. Tetrahydrofolate + Formate + ATP <=> ADP + Orthophosphate + 10-Formyltetrahydrofolate (R00943, EC 6.3.4.3). Catalysed by formate--tetrahydrofolate ligase: LS684_12775.
- 10-Formyltetrahydrofolate => 5,10-Methenyltetrahydrofolate. 5,10-Methenyltetrahydrofolate + H2O <=> 10-Formyltetrahydrofolate + H+ (R01655, EC 3.5.4.9). Catalysed by methylenetetrahydrofolate dehydrogenase (NADP+) / methenyltetrahydrofolate cyclohydrolase: LS684_12040, folD (LS684_14165).
- 5,10-Methenyltetrahydrofolate => 5,10-Methylenetetrahydrofolate. 5,10-Methylenetetrahydrofolate + NADP+ <=> 5,10-Methenyltetrahydrofolate + NADPH (R01220, EC 1.5.1.5). Catalysed by methylenetetrahydrofolate dehydrogenase (NADP+) / methenyltetrahydrofolate cyclohydrolase: LS684_12040, folD.
- Propanoyl-CoA => Propenoyl-CoA. Electron-transferring flavoprotein + Propanoyl-CoA <=> Reduced electron-transferring flavoprotein + Propenoyl-CoA (R04432, EC 1.3.8.1). Catalysed by butyryl-CoA dehydrogenase: LS684_19460.
- 3-Oxopropanoate => Acetyl-CoA. 3-Oxopropanoate + CoA + NAD+ <=> Acetyl-CoA + CO2 + NADH + H+ (R00705, EC 1.2.1.18, 1.2.1.27). Catalysed by malonate-semialdehyde dehydrogenase (acetylating) / methylmalonate-semialdehyde dehydrogenase: LS684_20825.
- 3-Oxopropanoate => Acetyl-CoA. 3-Oxopropanoate + CoA + NADP+ <=> Acetyl-CoA + CO2 + NADPH + H+ (R00706, EC 1.2.1.18). Catalysed by malonate-semialdehyde dehydrogenase (acetylating) / methylmalonate-semialdehyde dehydrogenase: LS684_20825.
- Oxaloacetate => Phosphoenolpyruvate. ATP + Oxaloacetate <=> ADP + Phosphoenolpyruvate + CO2 (R00341, EC 4.1.1.49). Catalysed by phosphoenolpyruvate carboxykinase (ATP): pckA (LS684_16760).
- D-Ribose 5-phosphate <=> 5-Phospho-alpha-D-ribose 1-diphosphate. ATP + D-Ribose 5-phosphate <=> AMP + 5-Phospho-alpha-D-ribose 1-diphosphate (R01049, EC 2.7.6.1). Catalysed by ribose-phosphate pyrophosphokinase: LS684_00305.
- (Z)-But-2-ene-1,2,3-tricarboxylate <=> (2S,3R)-3-Hydroxybutane-1,2,3-tricarboxylate. (2S,3R)-3-Hydroxybutane-1,2,3-tricarboxylate <=> (Z)-But-2-ene-1,2,3-tricarboxylate + H2O (R04425, EC 4.2.1.99). Catalysed by aconitate hydratase A / 2-methylisocitrate dehydratase: acnA.
- Pyruvate => Acetyl-CoA. Pyruvate + CoA + NAD+ <=> Acetyl-CoA + CO2 + NADH + H+ (R00209, EC 1.2.1.104). Catalysed by pyruvate dehydrogenase E1 component subunit alpha: pdhA (LS684_07330); pyruvate dehydrogenase E1 component subunit beta: LS684_07335; dihydrolipoyl dehydrogenase: lpdA; pyruvate dehydrogenase E2 component (dihydrolipoyllysine-residue acetyltransferase): LS684_07340.
- Crotonoyl-CoA => Butanoyl-CoA. Butanoyl-CoA + NAD+ <=> Crotonoyl-CoA + NADH + H+ (R01171, EC 1.3.1.44). Catalysed by enoyl-[acyl-carrier protein] reductase / trans-2-enoyl-CoA reductase (NAD+): LS684_09340.
- Butanoyl-CoA => Crotonoyl-CoA. Butanoyl-CoA + FAD <=> FADH2 + Crotonoyl-CoA (R01175, EC 1.3.8.1). Catalysed by butyryl-CoA dehydrogenase: LS684_19460.
- (S)-3-Hydroxybutanoyl-CoA <=> Acetoacetyl-CoA. (S)-3-Hydroxybutanoyl-CoA + NADP+ <=> Acetoacetyl-CoA + NADPH + H+ (R01976, EC 1.1.1.157). Catalysed by 3-hydroxybutyryl-CoA dehydrogenase: LS684_04855, LS684_19470.
- 2-Oxoglutarate => Succinyl-CoA. 2-Oxoglutarate + CoA + NAD+ <=> Succinyl-CoA + CO2 + NADH + H+ (R08549, EC 1.2.1.105). Catalysed by 2-oxoglutarate dehydrogenase E1 component: LS684_11525, LS684_23395; dihydrolipoyl dehydrogenase: lpdA; 2-oxoglutarate dehydrogenase E2 component (dihydrolipoamide succinyltransferase): odhB.
- alpha-D-Glucose 6-phosphate <=> beta-D-Fructose 6-phosphate (R02740, EC 5.3.1.9). Catalysed by glucose-6-phosphate isomerase: LS684_17175.
- L-Serine => Ammonia + Pyruvate. L-Serine <=> Pyruvate + Ammonia (R00220, EC 4.3.1.17, 4.3.1.19). Catalysed by L-serine dehydratase: sdaAB (LS684_08040), sdaAA (LS684_08045); threonine dehydratase: ilvA (LS684_12655).
- Formate => CO2. Formate + NAD+ <=> H+ + CO2 + NADH (R00519, EC 1.17.1.9). Catalysed by formate dehydrogenase major subunit: fdnG (LS684_19670); formate dehydrogenase iron-sulfur subunit: LS684_19665; formate dehydrogenase subunit gamma: LS684_19660.

The pathway described above: Carbon metabolism - Cytobacillus spongiae
KEGG pathway cspg01200
Class: Pathway map

Carbon metabolism is the most basic aspect of life. This map presents an overall view of central carbon metabolism, where the number of carbons is shown for each compound denoted by a circle, excluding a cofactor (CoA, CoM, THF, or THMPT) that is replaced by an asterisk. The map contains carbon utilization pathways of glycolysis (map00010), pentose phosphate pathway (map00030), and citrate cycle (map00020), and six known carbon fixation pathways (map00710 and map00720) as well as some pathways of methane metabolism (map00680). The six carbon fixation pathways are: (1) reductive pentose phosphate cycle (Calvin cycle) in plants and cyanobacteria that perform oxygenic photosynthesis, (2) reductive citrate cycle in photosynthetic green sulfur bacteria and some chemolithoautotrophs, (3) 3-hydroxypropionate bi-cycle in photosynthetic green nonsulfur bacteria, two variants of 4-hydroxybutyrate pathways in Crenarchaeota called (4) hydroxypropionate-hydroxybutyrate cycle and (5) dicarboxylate-hydroxybutyrate cycle, and (6) reductive acetyl-CoA pathway in methanogenic bacteria.

Modules complete in this genome:
- Serine biosynthesis, glycerate-3P => serine (M00020)
- Cysteine biosynthesis, serine => cysteine (M00021)
- Citrate cycle, first carbon oxidation, oxaloacetate => 2-oxoglutarate (M00010)
- Citrate cycle, second carbon oxidation, 2-oxoglutarate => oxaloacetate (M00011)
- Glyoxylate cycle (M00012)
- Glycolysis, core module involving three-carbon compounds (M00002)
- PRPP biosynthesis, ribose-5P => PRPP (M00005)
- Glycolysis (Embden-Meyerhof pathway), glucose => pyruvate (M00001)
- Pentose phosphate pathway, non-oxidative phase, fructose-6P => ribose-5P (M00007)
- Citrate cycle (TCA cycle, Krebs cycle) (M00009)
- Glycine cleavage system (M00621)
- Phosphate acetyltransferase-acetate kinase pathway, acetyl-CoA => acetate (M00579)
- Pyruvate oxidation, pyruvate => acetyl-CoA (M00307)
